One subsystem of EMBL GEMs Alloiococcus otitis ATCC 51267, a genome-scale metabolic model of Alloiococcus otitis ATCC 51267: 7 reactions and 5 genes.
The model file names no subsystems; reactions are grouped by the subsystem or pathway that their identifiers have in BiGG, VMH, KEGG or MetaCyc, so a group may be only a fragment of its pathway.

1. Alanyl aminopeptidase (cys-gly), EC 3.4.13.18
   Cys-Gly + H2O → L-Cysteine + Glycine  (cytosol)
   Genes: WP_003776310.1

2. Cysteine synthase  Thiosulfate, EC 2.5.1.47, 2.5.1.49, 4.2.99.8
   O-Acetyl-L-serine + Reduced thioredoxin + Thiosulfate ⇌ Acetate + L-Cysteine + H+ + Sulfite + Oxidized thioredoxin  (cytosol)
   Genes: WP_003778071.1

3. Sulfate adenyltransferase, EC 2.7.7.4
   ATP + GTP + H2O + Sulfate → Adenosine 5'-phosphosulfate + GDP + Phosphate + Diphosphate  (cytosol)
   Genes: WP_003777667.1

4. Serine O-acetyltransferase, EC 2.3.1.30
   Acetyl-CoA + L-Serine ⇌ O-Acetyl-L-serine + CoA  (cytosol)
   Genes: WP_003778069.1

5. Cysteine synthase, EC 2.5.1.65
   O-Acetyl-L-serine + Hydrogen sulfide → Acetate + L-Cysteine + H+  (cytosol)
   Genes: WP_003777282.1 or WP_003778071.1

6. Cysteine synthase, EC 2.5.1.47, 2.5.1.65
   O-Acetyl-L-serine + Hydrogen sulfide → Acetate + L-Cysteine  (cytosol)
   Genes: WP_003778071.1

7. O-acetyl-L-serine sulfhydrylase, EC 2.5.1.47
   O-Acetyl-L-serine + Thiosulfate → Acetate + S-Sulfo-L-cysteine  (cytosol)
   Genes: WP_003778071.1

Subsystem: Cysteine Metabolism